Pathway: Butanoate metabolism - Taylorella equigenitalis ATCC 35865
KEGG pathway tea00650
Organism: Taylorella equigenitalis ATCC 35865 (Prokaryotes > Bacteria > Betaproteobacteria > Taylorella)
Derived from the reference map by orthology, which does not show that the pathway is active here.
Class: Metabolism > Carbohydrate metabolism

Reactions
Succinate semialdehyde => Succinate. Succinate semialdehyde + NAD+ + H2O <=> Succinate + NADH + H+ (R00713, EC 1.2.1.16). Catalysed by succinate-semialdehyde dehydrogenase / glutarate-semialdehyde dehydrogenase: KUI_0836, gabD (KUI_0979).
Succinate semialdehyde => Succinate. Succinate semialdehyde + NADP+ + H2O <=> Succinate + NADPH + H+ (R00714, EC 1.2.1.16, 1.2.1.79). Catalysed by succinate-semialdehyde dehydrogenase / glutarate-semialdehyde dehydrogenase: KUI_0836, gabD.
Succinate <=> Fumarate. Quinone + Succinate <=> Hydroquinone + Fumarate (R02164, EC 1.3.5.1). Catalysed by succinate dehydrogenase flavoprotein subunit: sdhA (KUI_0975); succinate dehydrogenase iron-sulfur subunit: sdhB (KUI_0974); succinate dehydrogenase cytochrome b subunit: sdhC (KUI_0977); succinate dehydrogenase membrane anchor subunit: sdhD (KUI_0976).
Pyruvate => (S)-2-Acetolactate. (S)-2-Acetolactate + CO2 <=> 2 Pyruvate (R00226, EC 2.2.1.6). Catalysed by acetolactate synthase I/II/III large subunit: ilvI (KUI_1191); acetolactate synthase I/III small subunit: ilvH (KUI_1190).
